One subsystem of AGORA 1.03 Aggregatibacter aphrophilus NJ8700, a genome-scale metabolic model of Aggregatibacter aphrophilus NJ8700: 5 reactions and 7 genes.

1. Formate Dehydrogenase, EC 1.2.1.2
   Formate + NAD+ → CO2 + NADH  (cytosol)
   Genes: g.2675.peg.294 or g.2675.peg.78 or g.2675.peg.303 or g.2675.peg.706

2. Glycerate Kinase, EC 2.7.1.165, 2.7.1.31
   ATP + D-glycerate → D-Glycerate 2-phosphate + ADP + H+  (cytosol)
   Genes: g.2675.peg.1165

3. Glycolate dehydrogenase (NAD), EC 1.1.1.26, 1.1.1.29, 1.1.1.79
   glyoxylate + H+ + NADH → glycolate + NAD+  (cytosol)
   Genes: unknown gene and g.2675.peg.1537

4. Glycolate Dehydrogenase (NADP), EC 1.1.1.79
   glyoxylate + H+ + NADPH → glycolate + NADP+  (cytosol)
   Genes: unknown gene and g.2675.peg.1537

5. Phosphoglycolate Phosphatase, EC 3.1.3.18
   2-phosphonatoglycolate(3-) + H2O → glycolate + phosphate  (cytosol)
   Genes: g.2675.peg.138

Subsystem: Glyoxylate and dicarboxylate metabolism